One subsystem of Lactobacillus plantarum strain NI326 (Tjmoutinho/Lactobacillus), a genome-scale metabolic model of Lactiplantibacillus plantarum: 16 reactions and 18 genes.
The model file names no subsystems; reactions are grouped by the subsystem or pathway that their identifiers have in BiGG, VMH, KEGG or MetaCyc, so a group may be only a fragment of its pathway.

reaction | equation | compartment | EC | gene rule | PMID
N-Acetylneuraminate pyruvate-lyase (N-acetyl-D-mannosamine-forming) | Neu5Ac <-> Pyruvate + N-Acetyl-D-mannosamine | cytosol | 2.7.1.59, 4.1.3.3, 4.2.1.66 | 1590_._593_._peg_._2934 or 1590_._593_._peg_._2934 | -
ATP:N-acyl-D-mannosamine 6-phosphotransferase | ATP + N-Acetyl-D-mannosamine <-> ADP + H+ + N-Acetylmannosamine 6-phosphate | cytosol | 2.7.1.60 | 1590_._593_._peg_._2572 or 1590_._593_._peg_._2933 | -
N-Acetyl-D-glucosamine 6-phosphate 2-epimerase | N-Acetyl-D-glucosamine 6-phosphate <-> N-Acetylmannosamine 6-phosphate | cytosol | 5.1.3.9 | 1590_._593_._peg_._2935 | -
ATP:L-arabinose 1-phosphotransferase | ATP + L-Arabinose <-> ADP + H+ + beta-L-Arabinose 1-phosphate | cytosol | 2.7.1.46 | 1590_._593_._peg_._2959 | -
CDP-3,6-dideoxy-D-glucose 2-epimerase | CDPparatose <-> CDPtyvelose | cytosol | 5.1.3.10 | 1590_._593_._peg_._1057 | -
N-Acetyl-D-glucosamine-6-phosphate amidohydrolase | H2O + N-Acetyl-D-glucosamine 6-phosphate <-> Acetate + D-Glucosamine phosphate | cytosol | 3.5.1.25 | 1590_._593_._peg_._439 | -
D-glucosamine-6-phosphate aminohydrolase (ketol isomerizing) | H2O + D-Glucosamine phosphate -> NH3 + D-fructose-6-phosphate | cytosol | 3.5.99.6 | 1590_._593_._peg_._161 | -
D-Glucosamine 1-phosphate 1,6-phosphomutase | D-Glucosamine1-phosphate <-> D-Glucosamine phosphate | cytosol | 5.4.2.10 | 1590_._593_._peg_._664 | -
UDP-N-acetylmuramate:NADP+ oxidoreductase | NADP + UDP-MurNAc <-> NADPH + H+ + UDP-N-acetylglucosamine enolpyruvate | cytosol | 1.1.1.158, 1.3.1.98 | 1590_._593_._peg_._658 | -
Phosphoenolpyruvate:UDP-N-acetyl-D-glucosamine 1-carboxyvinyl-transferase | UDP-N-acetylglucosamine + Phosphoenolpyruvate <-> Phosphate + UDP-N-acetylglucosamine enolpyruvate | cytosol | 2.5.1.7 | 1590_._593_._peg_._2039 or 1590_._593_._peg_._387 | -
Acetyl-CoA:D-glucosamine-1-phosphate N-acetyltransferase | Acetyl-CoA + D-Glucosamine1-phosphate -> CoA + H+ + N-Acetyl-D-glucosamine1-phosphate | cytosol | 2.3.1.157 | 1590_._593_._peg_._370 and 1590_._593_._peg_._370 | -
UTP:N-acetyl-alpha-D-glucosamine-1-phosphate uridylyltransferase | UTP + N-Acetyl-D-glucosamine1-phosphate <-> PPi + UDP-N-acetylglucosamine | cytosol | 2.7.7.23 | (1590_._593_._peg_._370 and 1590_._593_._peg_._370) or 1590_._593_._peg_._3035 | -
UDP-N-acetyl-D-glucosamine 2-epimerase | H2O + UDP-N-acetylglucosamine -> UDP + N-Acetyl-D-mannosamine | cytosol | 3.2.1.183, 5.1.3.14 | 1590_._593_._peg_._1057 | -
UDP-N-acetyl-D-glucosamine 4-epimerase | UDP-N-acetylglucosamine <-> UDP-N-acetyl-D-galactosamine | cytosol | 5.1.3.2, 5.1.3.7 | 1590_._593_._peg_._1819 or 1590_._593_._peg_._2853 or 1590_._593_._peg_._563 | -
UDP-N-acetyl-D-glucosamine 2-epimerase | UDP-N-acetylglucosamine <-> UDP-N-acetyl-D-mannosamine | cytosol | 5.1.3.14 | 1590_._593_._peg_._1057 | -
ATP:D-galacturonate 1-phosphotransferase | ATP + D-Galacturonate <-> ADP + H+ + D-Galacturonate 1-phosphate | cytosol | 2.7.1.44 | 1590_._593_._peg_._1341 | -

Subsystem: Amino sugar and nucleotide sugar metabolism